One subsystem of blankName (saracardoso/Metabolic_Models), a genome-scale metabolic model of Homo sapiens: 9 reactions.

1. MAR09725
   NADP+ [cytosol] + NADPH [nucleus] <=> NADP+ [nucleus] + NADPH [cytosol]

2. MAR00035
   (1aalpha,2beta,3alpha,11calpha)-1a,2,3,11c-tetrahydro-6,11-dimethylbenzo[6,7]phenanthro[3,4-b]oxirene-2,3-diol [cytosol] + (1R)-hydroxy-(2R)-glutathionyl-1,2-dihydronaphthalene [cytosol] + (1S)-hydroxy-(2S)-glutathionyl-1,2-dihydronaphthalene [cytosol] + 1,2-dihydroxy-3,4-epoxy-1,2,3,4-tetrahydronaphthalene [cytosol] + 1,2-naphthoquinone [cytosol] + 1,4-naphthoquinone [cytosol] + 1-naphthylamine [cytosol] + 1-nitro-5,6-dihydroxy-dihydronaphthalene [cytosol] + 1-nitro-5-glutathionyl-6-hydroxy-5,6-dihydronaphthalene [cytosol] + 1-nitro-5-hydroxy-6-glutathionyl-5,6-dihydronaphthalene [cytosol] + 1-nitro-7-glutathionyl-8-hydroxy-7,8-dihydronaphthalene [cytosol] + 1-nitro-7-hydroxy-8-glutathionyl-7,8-dihydronaphthalene [cytosol] + 2,2-dichloro-1,1-ethanediol [cytosol] + 2,3-dihydro-2-S-glutathionyl-3-hydroxy bromobenzene [cytosol] + 2-bromophenol [cytosol] + 3,4-dihydro-3-hydroxy-4-S-glutathionyl bromobenzene [cytosol] + 3-succinoylpyridine [cytosol] + 4-(methylnitrosamino)-1-(1-oxido-3-pyridinyl)-1-butanone [cytosol] + 4-(methylnitrosamino)-1-(3-pyridyl)-1-butanol glucuronide [cytosol] + 4-(methylnitrosamino)-1-(3-pyridyl-N-oxide)-1-butanol [cytosol] + 4,5-dihydro-4-hydroxy-5-S-glutathionyl-benzo[a]pyrene [cytosol] + 4-bromo-3,5-cyclohexadiene-1,2-dione [cytosol] + 6-[2,3-dihydroxy-1-(hydroxymethyl)propyl]-1,2-dihydro-7-hydroxy-9-methoxy-cyclopenta[c][1]benzopyran-3,4-dione [cytosol] + 7,8-dihydro-7-hydroxy-8-S-glutathionyl-benzo[a]pyrene [cytosol] + 7-hydroxymethyl-12-methylbenz[a]anthracene sulfate [cytosol] + 9-hydroxybenzo[a]pyrene-4,5-oxide [cytosol] + aflatoxin B1-endo-8,9-epoxide [cytosol] + aflatoxin B1-exo-8,9-epoxide-GSH [cytosol] + aflatoxin M1-8,9-epoxide [cytosol] + aflatoxin Q1 [cytosol] + benzo[a]pyrene-7,8-dihydrodiol-9,10-oxide [cytosol] + dichloroacetate [cytosol] + gamma-hydroxy-3-pyridinebutanoate [cytosol] + 2 hydrobromic acid [cytosol] + hydrochloride [cytosol] + nitrogen [cytosol] + NNAL-N-glucuronide [cytosol] + N-nitrosomethanamine [cytosol] + S-(1,2-dichlorovinyl)glutathione [cytosol] + S-(2,2-dichloro-1-hydroxy)ethyl glutathione [cytosol] + S-(2-hydroxyethyl)glutathione [cytosol] + trans-5,6-dihydro-5,6-dihydroxy-7,12-dimethylbenz[a]anthracene [cytosol] + trichloroethanol glucuronide [cytosol] => xenobiotics [extracellular]

3. MAR00036
   (11R)-HPETE [cytosol] + (13E)-11alpha-hydroxy-9,15-dioxoprost-13-enoate [cytosol] + (13E)-tetranor-16-carboxy-LTE4 [peroxisome] + (18R)-hydroxy-(5Z,8Z,11Z,14Z,16E)-eicosapentaenoic acid [cytosol] + 10,11-dihydro-12R-hydroxy-LTC4 [cytosol] + 10,11-dihydro-12R-hydroxy-LTC4 [mitochondria] + 10,11-dihydro-12R-hydroxy-LTC4 [peroxisome] + 10-HETE [cytosol] + 10-HETE [endoplasmic reticulum] + 10-hydroxy-octadec-(12Z)-enoate-9-beta-D-glucuronide [cytosol] + 10-hydroxy-octadec-(12Z)-enoate-9-beta-D-glucuronide [endoplasmic reticulum] + 11,12,15-THETA [cytosol] + 11,12-DHET [cytosol] + 11,12-dihydroxy-(5E,7E,9E,14Z)-eicosatetraenoate [cytosol] + 11,14,15-THETA [cytosol] + 11,15-cyclo-8,12,14-trihydroxy-(5Z,9E)-eicosadienoic acid [cytosol] + 11beta-hydroxyandrost-4-ene-3,17-dione [cytosol] + 11beta-hydroxyandrost-4-ene-3,17-dione [mitochondria] + 11beta-hydroxyandrost-4-ene-3,17-dione [endoplasmic reticulum] + 11-dehydro-thromboxane B2 [cytosol] + 11-HETE [cytosol] + 11-HpODE [cytosol] + 11-trans-LTE4 [cytosol] + 12(R)-HPETE [cytosol] + 12(S)-HHT [cytosol] + 12,20-diHETE [cytosol] + 12,20-diHETE [endoplasmic reticulum] + 12,20-dioxo-LTB4 [cytosol] + 12-epi-LTB4 [cytosol] + 12-hetre [cytosol] + 12-hydroperoxyeicosatetraenoate-glyceryl-ester [cytosol] + 12-hydroxy-13-O-D-glucuronoside-octadec-(9Z)-enoate [cytosol] + 12-hydroxy-13-O-D-glucuronoside-octadec-(9Z)-enoate [endoplasmic reticulum] + 12-hydroxy-arachidonate [endoplasmic reticulum] + 12-O-D-glucuronoside-13-hydroxyoctadec-(9Z)-enoate [cytosol] + 12-O-D-glucuronoside-13-hydroxyoctadec-(9Z)-enoate [endoplasmic reticulum] + 12-oxo-10,11-dihydro-20-COOH-LTB4 [cytosol] + 12-oxo-10,11-dihydro-20-COOH-LTB4 [endoplasmic reticulum] + 12-oxo-c-LTB3 [endoplasmic reticulum] + 12-oxoETE [cytosol] + 13(S)-HODE [cytosol] + 13,14-dihydro-15-keto-PGD2 [cytosol] + 13,14-dihydro-lipoxin A4 [cytosol] + 13-cis-retinoyl-beta-D-glucuronide [endoplasmic reticulum] + 13-HETE [cytosol] + 14,15-DHET [cytosol] + 14,15-EET [endoplasmic reticulum] + 15(S)-HEPE [cytosol] + 15(S)-HETrE [cytosol] + 15-deoxy-delta-12,14-PGD2 [cytosol] + 15-deoxy-delta-12,14-PGJ2 [cytosol] + 15-deoxy-PGD2 [cytosol] + 15-epi-lipoxin A4 [cytosol] + 15-epi-lipoxin A4 [peroxisome] + 15-epi-lipoxin A4 [endoplasmic reticulum] + 15-epi-lipoxin A5 [cytosol] + 15-epi-lipoxin A5 [peroxisome] + 15-epi-lipoxin A5 [endoplasmic reticulum] + 15-epi-lipoxin B4 [cytosol] + 15-epi-lipoxin B4 [peroxisome] + 15-epi-lipoxin B4 [endoplasmic reticulum] + 15-epi-lipoxin B5 [cytosol] + 15-epi-lipoxin B5 [peroxisome] + 15-epi-lipoxin B5 [endoplasmic reticulum] + 15-keto-prostaglandin F2alpha [cytosol] + 15-oxo-prostaglandin E2-glyceryl ester [cytosol] + 16(R)-HETE [cytosol] + 16,18-oxo-18-CoA-dinor-LTE4 [peroxisome] + 17-HETE [cytosol] + 18-COOH-LTB4 [mitochondria] + 18-COOH-LTE4 [peroxisome] + 18-HETE [cytosol] + 18-hydroxy-arachidonate [endoplasmic reticulum] + 19(S)-HETE [cytosol] + 20-hydroxy-5S-HETE [cytosol] + 20-hydroxy-LTB5 [cytosol] + 20-hydroxy-LTB5 [endoplasmic reticulum] + 20-OH-hepoxilin A3 [cytosol] + 20-OH-hepoxilin A3 [endoplasmic reticulum] + 20-trihydroxy-LTB4 [cytosol] + 3(S),10(R)-OH-octadeca-6-trans-4,12-cis-trienoate [mitochondria] + 3(S),10(R)-OH-octadeca-6-trans-4,12-cis-trienoate [peroxisome] + 5(S),6(S)-epoxy-15(R)-HEPE [nucleus] + 5(S)-HEPE [peroxisome] + 5(S)-HpEPE [nucleus] + 5,12,18R-TriHEPE [cytosol] + 5,12,20-TriHETE [cytosol] + 5,12-dihydroxy-(6E)-LTB5 [cytosol] + 5,15-DiHETE [cytosol] + 5,6-DHET [cytosol] + 5,6-EET [endoplasmic reticulum] + 5,6-epoxy-(8Z)-tetradecenoic acid [cytosol] + 5-oxo-12(R)-hydroxy-eicosa-(8E,10E,14Z)-trienoyl-CoA [cytosol] + 5-oxo-12(R)-hydroxy-eicosa-(8E,10E,14Z)-trienoyl-CoA [endoplasmic reticulum] + 5-oxo-12(S)-hydroxy-eicosa-(8E,10E,14Z)-trienoyl-CoA [cytosol] + 5-oxo-12(S)-hydroxy-eicosa-(8E,10E,14Z)-trienoyl-CoA [endoplasmic reticulum] + 6,7-dihydro-12-epi-LTB4 [cytosol] + 6,7-dihydro-12-epi-LTB4 [mitochondria] + 6,7-dihydro-12-epi-LTB4 [peroxisome] + 6,7-dihydro-LTB4 [cytosol] + 6,7-dihydro-LTB4 [mitochondria] + 6,7-dihydro-LTB4 [peroxisome] + 6,7-dihydro-LTB4 [endoplasmic reticulum] + 6-oxo-prostaglandin E1 [cytosol] + 6-oxo-prostaglandin F1alpha [endoplasmic reticulum] + 6-trans-12-epi-LTB4 [cytosol] + 6-trans-12-epi-LTB4 [mitochondria] + 6-trans-12-epi-LTB4 [peroxisome] + 6-trans-LTB4 [cytosol] + 6-trans-LTB4 [mitochondria] + 6-trans-LTB4 [peroxisome] + 7-HETE [cytosol] + 8(S)-HETE [cytosol] + 8,9-DHET [cytosol] + 8,9-EET [endoplasmic reticulum] + 8,9-epoxy-(5Z)-tetradecenoic acid [cytosol] + 8-HETE [cytosol] + 9-HETE [cytosol] + hepoxilin A3-c [cytosol] + hepoxilin A3-c [peroxisome] + leukotriene D5 [cytosol] + lipoxin A4 [nucleus] + lipoxin A4 [peroxisome] + lipoxin A4 [endoplasmic reticulum] + lipoxin B4 [peroxisome] + lipoxin B4 [endoplasmic reticulum] + malonic-dialdehyde [cytosol] + N-acetyl-LTE4 [cytosol] + N-acetyl-LTE4 [nucleus] + omega-carboxy-trinor-LTB4 [mitochondria] + omega-carboxy-trinor-LTB4 [peroxisome] + prostaglandin E2 [endoplasmic reticulum] + prostaglandin E3 [nucleus] + prostaglandin H1 [endoplasmic reticulum] + prostaglandin J2 [endoplasmic reticulum] + prostaglandin-PGB2-glyceryl ester [cytosol] + prostaglandin-PGE2-1-glyceryl ester [cytosol] + prostaglandin-PGE2-3-glyceryl ester [cytosol] + S-(11-hydroxy-9-deoxy-delta12-PGD2)-glutathione [cytosol] + S-(11-OH-9-deoxy-delta9,12-PGD2)-glutathione [cytosol] + S-(PGA1)-glutathione [cytosol] + S-(PGA2)-glutathione [cytosol] + S-(PGJ2)-glutathione [cytosol] + trioxilin A3 [cytosol] + trioxilin A3 [peroxisome] + trioxilin A3 [endoplasmic reticulum] + trioxilin B3 [cytosol] => arachidonate derivatives [extracellular]

4. MAR00037
   16alpha-hydroxyestrone [cytosol] + 16alpha-hydroxyestrone [endoplasmic reticulum] + 19-hydroxytestosterone [endoplasmic reticulum] + 21-hydroxyallopregnanolone [cytosol] + 27alpha-hydroxy-7-dehydrocholesterol [cytosol] + 2-hydroxy-17beta-estradiol-1-S-glutathione [cytosol] + 2-hydroxy-17beta-estradiol-1-S-glutathione [mitochondria] + 2-hydroxy-17beta-estradiol-1-S-glutathione [peroxisome] + 2-hydroxy-17beta-estradiol-1-S-glutathione [endoplasmic reticulum] + 2-hydroxy-17beta-estradiol-4-S-glutathione [cytosol] + 2-hydroxy-17beta-estradiol-4-S-glutathione [mitochondria] + 2-hydroxy-17beta-estradiol-4-S-glutathione [peroxisome] + 2-hydroxy-17beta-estradiol-4-S-glutathione [endoplasmic reticulum] + 2-hydroxy-3-methoxy-17beta-estradiol [cytosol] + 2-hydroxy-3-methoxyestrone [cytosol] + 2-hydroxyestradiol-17beta [lysosome] + 2-hydroxyestradiol-17beta [endoplasmic reticulum] + 2-hydroxyestrone-1-S-glutathione [cytosol] + 2-hydroxyestrone-1-S-glutathione [mitochondria] + 2-hydroxyestrone-1-S-glutathione [peroxisome] + 2-hydroxyestrone-1-S-glutathione [endoplasmic reticulum] + 2-hydroxyestrone-4-S-glutathione [cytosol] + 2-hydroxyestrone-4-S-glutathione [mitochondria] + 2-hydroxyestrone-4-S-glutathione [peroxisome] + 2-hydroxyestrone-4-S-glutathione [endoplasmic reticulum] + 2-methoxyestradiol-17beta [cytosol] + 2-methoxyestrone [cytosol] + 2-methoxyestrone [endoplasmic reticulum] + 3alpha,7alpha,12alpha,25-tetrahydroxy-5beta-cholestane-24-one [endoplasmic reticulum] + 3alpha-hydroxy-5alpha-pregnan-20-one [cytosol] + 3-monoiodo-L-thyronine [endoplasmic reticulum] + 3-O-methyldopa [cytosol] + 4-(2-amino-3-hydroxyphenyl)-4-oxobutanoic acid-O-glucoside [cytosol] + 4-(methylnitrosamino)-1-(1-oxido-3-pyridinyl)-1-butanone [cytosol] + 4,6,7-trihydroxy-1,2,3,4-tetrahydroisoquinoline [cytosol] + 4,6-dihydroxyquinoline [cytosol] + 4,8-dihydroxyquinoline [cytosol] + 4-hydroxy-17beta-estradiol-2-S-glutathione [cytosol] + 4-hydroxy-17beta-estradiol-2-S-glutathione [mitochondria] + 4-hydroxy-17beta-estradiol-2-S-glutathione [peroxisome] + 4-hydroxy-17beta-estradiol-2-S-glutathione [endoplasmic reticulum] + 4-hydroxy-2-nonenal [cytosol] + 4-hydroxyestrone-2-S-glutathione [cytosol] + 4-hydroxyestrone-2-S-glutathione [mitochondria] + 4-hydroxyestrone-2-S-glutathione [peroxisome] + 4-hydroxyestrone-2-S-glutathione [endoplasmic reticulum] + 4-methoxy-17beta-estradiol [cytosol] + 4-methoxyestrone [cytosol] + estrone-2,3-semiquinone [endoplasmic reticulum] + estrone-3,4-semiquinone [endoplasmic reticulum] + methaneselenol [cytosol] => steroids [extracellular] Closed in the default model.

5. Protein pool for biomass reaction
   0.0721 glycyl-tRNA(gly) + 0.0801 L-alanyl-tRNA(ala) + 0.0512 L-arginyl-tRNA(arg) + 0.0375 L-asparaginyl-tRNA(asn) + 0.0556 L-aspartyl-tRNA(asp) + 0.0183 L-cysteinyl-tRNA(cys) + 0.0428 L-glutaminyl-tRNA(gln) + 0.0783 L-glutamyl-tRNA(glu) + 0.0228 L-histidyl-tRNA(his) + 0.0442 L-isoleucyl-tRNA(ile) + 0.0911 L-leucyl-tRNA(leu) + 0.0719 L-lysyl-tRNA(lys) + 0.0222 L-methionyl-tRNA(met) + 0.0368 L-phenylalanyl-tRNA(phe) + 0.051 L-prolyl-tRNA(pro) + 0.0661 L-seryl-tRNA(ser) + 0.0535 L-threonyl-tRNA(thr) + 0.0098 L-tryptophanyl-tRNA(trp) + 0.0281 L-tyrosyl-tRNA(tyr) + 0.0667 L-valyl-tRNA(val) => 0.0801 tRNA(ala) + 0.0512 tRNA(arg) + 0.0375 tRNA(asn) + 0.0556 tRNA(asp) + 0.0183 tRNA(cys) + 0.0428 tRNA(gln) + 0.0783 tRNA(glu) + 0.0721 tRNA(gly) + 0.0228 tRNA(his) + 0.0442 tRNA(ile) + 0.0911 tRNA(leu) + 0.0719 tRNA(lys) + 0.0222 tRNA(met) + 0.0368 tRNA(phe) + 0.051 tRNA(pro) + 0.0661 tRNA(ser) + 0.0535 tRNA(thr) + 0.0098 tRNA(trp) + 0.0281 tRNA(tyr) + 0.0667 tRNA(val) + protein pool biomass  (cytosol)

6. Generic human cell biomass reaction
   45 ATP [cytosol] + 0.0267 DNA [nucleus] + 45 H2O [cytosol] + 0.1124 RNA [cytosol] + 0.4062 glycogen [cytosol] + 0.0012 cofactor pool biomass [cytosol] + 5.3375 protein pool biomass [cytosol] + 0.2212 lipid pool biomass [cytosol] + 0.4835 metabolite pool biomass [cytosol] => 45 H+ [cytosol] + 45 Pi [cytosol] + biomass [cytosol]

7. Lipid pool for biomass reaction
   0.1155 cholesterol + 0.0115 cholesterol-ester pool + 0.0205 CL pool + 0.5029 PC-LD pool + 0.1905 PE-LD pool + 0.0692 PI pool + 0.019 PS-LD pool + 0.0613 SM pool + 0.0096 PG-CL pool => lipid pool biomass  (cytosol)

8. Small metabolite pool for biomass reaction
   0.0043 (S)-dihydroorotate + 0.0014 2,3-bisphospho-D-glycerate + 0.0022 3-phospho-D-glycerate + 0.0025 3-phosphoserine + 0.0002 acetyl-CoA + 0.0033 ADP + 0.0046 AKG + 0.0404 alanine + 0.0002 AMP + 0.0015 arginine + 0.0012 asparagine + 0.0865 aspartate + 0.0271 ATP + 0.0034 citrate + 0.0234 CoA + 0.0052 CTP + 0.0005 cysteine + 0.0001 dAMP + 0.0002 dCMP + 0.0094 DHAP + 0.0088 fructose-1,6-bisphosphate + 0.0006 fructose-6-phosphate + 0.0028 fumarate + 0.0008 GAP + 0.0002 GDP + 0.0039 glucose-6-phosphate + 0.3694 glutamate + 0.0998 glutamine + 0.0215 glycine + 0.0001 GMP + 0.0179 GSH + 0.0001 GSSG + 0.0039 GTP + 0.0024 histidine + 0.0002 isocitrate + 0.0102 isoleucine + 0.0102 leucine + 0.0029 lysine + 0.0081 malate + 0.0037 methionine + 0.0029 NAD+ + 0.0004 NADH + 0.0002 NADP+ + 0.0004 NADPH + 0.0049 phenylalanine + 0.0102 phenylpyruvate + 0.0071 proline + 0.034 pyruvate + 0.0002 ribose-5-phosphate + 0.0282 serine + 0.0388 threonine + 0.001 tryptophan + 0.0054 tyrosine + 0.0008 UDP + 0.0088 UDP-glucose + 0.0006 UDP-glucuronate + 0.052 UDP-N-acetylglucosamine + 0.0102 UTP + 0.0088 valine => metabolite pool biomass  (cytosol)

9. Cofactors and vitamins pool for biomass reaction
   0.0345 11-cis-retinol [cytosol] + 0.0172 18-hydroxy-all-trans-retinoate [cytosol] + 0.0172 18-hydroxy-all-trans-retinoate [endoplasmic reticulum] + 0.0172 24-oxo-1alpha,23,25-trihydroxyvitamin D3 [cytosol] + 0.0172 24-oxo-1alpha,23,25-trihydroxyvitamin D3 [mitochondria] + 0.0172 25-hydroxyvitamin D3-26,23-lactone [cytosol] + 0.0172 25-hydroxyvitamin D3-26,23-lactone [mitochondria] + 0.0345 3-carboxy-alpha-chromanol [cytosol] + 0.0172 4-hydroxyvitamin A1 [cytosol] + 0.0172 4-hydroxyvitamin A1 [endoplasmic reticulum] + 0.0172 4-OH-13-cis-retinal [cytosol] + 0.0172 4-OH-13-cis-retinal [endoplasmic reticulum] + 0.0172 4-OH-retinal [cytosol] + 0.0172 4-OH-retinal [endoplasmic reticulum] + 0.0345 4-oxo-13-cis-retinoate [endoplasmic reticulum] + 0.0172 4-oxo-9-cis-retinal [cytosol] + 0.0172 4-oxo-9-cis-retinal [endoplasmic reticulum] + 0.0172 4-oxo-9-cis-retinoyl-beta-glucuronide [cytosol] + 0.0172 4-oxo-9-cis-retinoyl-beta-glucuronide [endoplasmic reticulum] + 0.0172 4-oxo-all-trans-retinoate [cytosol] + 0.0172 4-oxo-all-trans-retinoate [endoplasmic reticulum] + 0.0345 4-oxoretinol [cytosol] + 0.0345 5,8-epoxy-13-cis-retinoate [cytosol] + 0.0345 9-cis-retinol [cytosol] + 0.0345 biotin [cytosol] + 0.0345 cobamide-coenzyme [mitochondria] + 0.0345 FADH2 [cytosol] + 0.0345 gamma-CEHC-glucuronide [cytosol] + 0.0345 heme [mitochondria] + 0.0345 L-carnitine [cytosol] + 0.0345 lipoic acid [cytosol] + 0.0345 N-retinylidene-N-retinylethanolamine [cytosol] + 0.0345 pyridoxal-phosphate [cytosol] + 0.0345 riboflavin [cytosol] + 0.0345 tetrahydrobiopterin [cytosol] + 0.0345 THF [cytosol] + 0.0345 thiamin-PP [cytosol] + 0.0345 ubiquinol [mitochondria] => cofactor pool biomass [cytosol]

Subsystem: Artificial reactions